One subsystem of AGORA2 Staphylococcus aureus M0351, a genome-scale metabolic model of Staphylococcus aureus M0351, version 2.01: 23 reactions and 14 genes.

reaction | equation | compartment | EC | gene rule | PMID
Carbamoyl-Phosphate Synthase (Glutamine-Hydrolysing) | 2 ATP + L-glutamine + H2O + Bicarbonate => 2 ADP + Carbamoyl phosphate + L-glutamate + 2 H+ + phosphate | cytosol | 6.3.5.5 | 1158524.3.1146_4.peg or 1158524.3.1147_1.peg | -
aspartate carbamoyltransferase | L-aspartate + Carbamoyl phosphate => N-Carbamoyl-L-aspartate + H+ + phosphate | cytosol | 2.1.3.2 | 1158524.3.1144_5.peg | -
Dihydroorotase | (S)-dihydroorotate + H2O <=> N-Carbamoyl-L-aspartate + H+ | cytosol | 3.5.2.3 | 1158524.3.1145_6.peg | -
CTP Synthase (Glutamine) | ATP + L-glutamine + H2O + UTP => ADP + CTP + L-glutamate + 2 H+ + phosphate | cytosol | 6.3.4.2 | 1158524.3.2079_19.peg | -
dihydoorotic acid dehydrogenase (quinone8) | (S)-dihydroorotate + Ubiquinone-8 => Orotate + Ubiquinol-8 | cytosol | 1.3.5.2 | 1158524.3.2536_12.peg | -
Orotidine-5-phosphate pyrophosphate phosphoribosyltransferase | Orotate + 5-Phospho-alpha-D-ribose 1-diphosphate => Orotidine 5-phosphate + Diphosphate | cytosol | 2.4.2.10 | 1158524.3.1149_13.peg | -
Orotidine-5-Phosphate Decarboxylase | H+ + Orotidine 5-phosphate => CO2 + UMP | cytosol | 4.1.1.23 | 1158524.3.1148_14.peg | -
dihydroorotic acid (menaquinone-8) | (S)-dihydroorotate + Menaquinone 8 => Menaquinol 8 + Orotate | cytosol | 1.3.5.2 | 1158524.3.2536_12.peg | -
Uridine Kinase (ATP:Uridine) | ATP + Uridine => ADP + H+ + UMP | cytosol | 2.7.1.213, 2.7.1.48 | UGW_RS11840 | -
cytidine kinase (dCTP:Cytidine) | Cytidine + dCTP => CMP + dCDP + H+ | cytosol | 2.7.1.48 | UGW_RS11840 | -
cytidine kinase (dUTP:Cytidine) | Cytidine + dUTP => CMP + dUDP + H+ | cytosol | 2.7.1.48 | UGW_RS11840 | -
cytidine kinase (dATP:Cytidine) | Cytidine + dATP => CMP + dADP + H+ | cytosol | 2.7.1.48 | UGW_RS11840 | -
cytidine kinase (dGTP:Cytidine) | Cytidine + dGTP => CMP + dGDP + H+ | cytosol | 2.7.1.48 | UGW_RS11840 | -
cytidine kinase (dTTP:Cytidine) | Cytidine + dTTP => CMP + dTDP + H+ | cytosol | 2.7.1.48 | UGW_RS11840 | -
uridine kinase (GTP:Uridine) | GTP + Uridine => GDP + H+ + UMP | cytosol | 2.7.1.48 | UGW_RS11840 | -
uridine kinase (ITP:Uridine) | ITP(3-) + Uridine => H+ + IDP(3-) + UMP | cytosol | 2.7.1.48 | UGW_RS11840 | -
uridine kinase (UTP:Uridine) | Uridine + UTP => H+ + UDP + UMP | cytosol | 2.7.1.48 | UGW_RS11840 | -
uridine kinase (dCTP:Uridine) | dCTP + Uridine => dCDP + H+ + UMP | cytosol | 2.7.1.48 | UGW_RS11840 | -
uridine kinase (dUTP:Uridine) | dUTP + Uridine => dUDP + H+ + UMP | cytosol | 2.7.1.48 | UGW_RS11840 | -
uridine kinase (dATP:Uridine) | dATP + Uridine => dADP + H+ + UMP | cytosol | 2.7.1.48 | UGW_RS11840 | -
uridine kinase (dGTP:Uridine) | dGTP + Uridine => dGDP + H+ + UMP | cytosol | 2.7.1.48 | UGW_RS11840 | -
uridine kinase (dTTP:Uridine) | dTTP + Uridine => dTDP + H+ + UMP | cytosol | 2.7.1.48 | UGW_RS11840 | -
yUMP synthetase | alpha-D-Ribose 5-phosphate + uracil <=> H2O + Pseudouridine 5-phosphate | cytosol | 4.2.1.70 | (UGW_RS10180 and UGW_RS15015) or (unknown gene and UGW_RS09810 and UGW_RS12520 and unknown genes and UGW_RS11260) | -

Subsystem: Pyrimidine synthesis